SRR9274652.asm1 (Gibbons-Lab/2021_microbiome_course_data): Sulfur metabolism
Organism: an organism or community that the file does not name
4 reactions.
The model file names no subsystems; reactions are grouped by the subsystem or pathway that their identifiers have in BiGG, VMH, KEGG or MetaCyc, so a group may be only a fragment of its pathway.

- Reduced FMN + O2 + Taurine -> Aminoacetaldehyde + FMN C17H19N4O9P + H2O + H+ + Sulfite in the cytosol. FMNH2 dependent monooxygenase, no gene assigned.
- Aminoacetaldehyde + H2O + NAD+ <-> Glycine + 2 H+ + NADH in the cytosol. Aminoacetaldehyde oxidation, no gene assigned.
- Methanethiol + 3 H2O + 3 NADP+ <-> 4 H+ + Methanesulfonate + 3 NADPH in the cytosol. Metanesulfonate reductase  NADPH2 (EC 1.8.2.2), no gene assigned.
- 2 H+ + Adenosine 3',5'-bisphosphate + Sulfate <-> H2O + 3'-Phosphoadenylyl sulfate in the cytosol. PAPSSH (EC 3.6.2.2), no gene assigned.